Pathway: Degradation of aromatic compounds - Pseudomonas sp. MRSN12121
KEGG pathway psem01220
Organism: Pseudomonas sp. MRSN12121 (Prokaryotes > Bacteria > other Gammaproteobacteria > Pseudomonas)
The steps and any description are KEGG's general ones. This genome's genes are matched to them by orthology.
Class: Pathway map

[Benzoate degradation, benzoate => catechol / methylbenzoate => methylcatechol (module M00551, complete in this genome)]
1) Benzoate => (1R,6S)-1,6-Dihydroxycyclohexa-2,4-diene-1-carboxylate. Benzoate + NADH + H+ + Oxygen <=> (1R,6S)-1,6-Dihydroxycyclohexa-2,4-diene-1-carboxylate + NAD+ (R05621, EC 1.14.12.10). Catalysed by benzoate/toluate 1,2-dioxygenase subunit alpha: TO66_21105; benzoate/toluate 1,2-dioxygenase subunit beta: TO66_21100; benzoate/toluate 1,2-dioxygenase reductase component: TO66_21095.
2) (1R,6S)-1,6-Dihydroxycyclohexa-2,4-diene-1-carboxylate => Catechol. (1R,6S)-1,6-Dihydroxycyclohexa-2,4-diene-1-carboxylate + NAD+ <=> Catechol + NADH + CO2 + H+ (R00813, EC 1.3.1.25). Catalysed by dihydroxycyclohexadiene carboxylate dehydrogenase: benD (TO66_21090).
3) New starting compound: Toluate => cis-1,2-Dihydroxy-4-methylcyclohexa-3,5-diene-1-carboxylate. Toluate + Oxygen + NADH + H+ <=> cis-1,2-Dihydroxy-4-methylcyclohexa-3,5-diene-1-carboxylate + NAD+ (R05290, EC 1.14.12.-). Catalysed by benzoate/toluate 1,2-dioxygenase subunit alpha: TO66_21105; benzoate/toluate 1,2-dioxygenase subunit beta: TO66_21100; benzoate/toluate 1,2-dioxygenase reductase component: TO66_21095.
4) cis-1,2-Dihydroxy-4-methylcyclohexa-3,5-diene-1-carboxylate => 4-Methylcatechol. cis-1,2-Dihydroxy-4-methylcyclohexa-3,5-diene-1-carboxylate + NAD+ <=> 4-Methylcatechol + CO2 + NADH + H+ (R05292, EC 1.3.1.67). Catalysed by dihydroxycyclohexadiene carboxylate dehydrogenase: benD.
5) New starting compound: o-Toluate => 1,2-Dihydroxy-6-methylcyclohexa-3,5-dienecarboxylate. o-Toluate + Oxygen + NADH + H+ <=> 1,2-Dihydroxy-6-methylcyclohexa-3,5-dienecarboxylate + NAD+ (R05428, EC 1.14.12.-). Catalysed by benzoate/toluate 1,2-dioxygenase subunit alpha: TO66_21105; benzoate/toluate 1,2-dioxygenase subunit beta: TO66_21100; benzoate/toluate 1,2-dioxygenase reductase component: TO66_21095.
6) 1,2-Dihydroxy-6-methylcyclohexa-3,5-dienecarboxylate => 2,3-Dihydroxytoluene. 1,2-Dihydroxy-6-methylcyclohexa-3,5-dienecarboxylate + NAD+ <=> 2,3-Dihydroxytoluene + NADH + CO2 + H+ (R05314, EC 1.3.1.68). Catalysed by dihydroxycyclohexadiene carboxylate dehydrogenase: benD.
7) New starting compound: m-Methylbenzoate => 1,6-Dihydroxy-5-methylcyclohexa-2,4-dienecarboxylate. m-Methylbenzoate + NADH + Oxygen + H+ <=> 1,6-Dihydroxy-5-methylcyclohexa-2,4-dienecarboxylate + NAD+ (R05665, EC 1.14.12.-). Catalysed by benzoate/toluate 1,2-dioxygenase subunit alpha: TO66_21105; benzoate/toluate 1,2-dioxygenase subunit beta: TO66_21100; benzoate/toluate 1,2-dioxygenase reductase component: TO66_21095.
8) 1,6-Dihydroxy-5-methylcyclohexa-2,4-dienecarboxylate => 2,3-Dihydroxytoluene. 1,6-Dihydroxy-5-methylcyclohexa-2,4-dienecarboxylate + NAD+ <=> 2,3-Dihydroxytoluene + CO2 + NADH + H+ (R05309, EC 1.3.1.-). Catalysed by dihydroxycyclohexadiene carboxylate dehydrogenase: benD.

[Homoprotocatechuate degradation, homoprotocatechuate => 2-oxohept-3-enedioate (module M00533, complete in this genome)]
1) 3,4-Dihydroxyphenylacetate => 2-Hydroxy-5-carboxymethylmuconate semialdehyde. 3,4-Dihydroxyphenylacetate + Oxygen <=> 2-Hydroxy-5-carboxymethylmuconate semialdehyde (R03303, EC 1.13.11.15). Catalysed by 3,4-dihydroxyphenylacetate 2,3-dioxygenase: TO66_17400.
2) 2-Hydroxy-5-carboxymethylmuconate semialdehyde => 5-Carboxymethyl-2-hydroxymuconate. 2-Hydroxy-5-carboxymethylmuconate semialdehyde + NAD+ + H2O <=> 5-Carboxymethyl-2-hydroxymuconate + NADH + H+ (R04418, EC 1.2.1.60). Catalysed by 5-carboxymethyl-2-hydroxymuconic-semialdehyde dehydrogenase: TO66_17395.
3) 5-Carboxymethyl-2-hydroxymuconate <=> 5-Carboxy-2-oxohept-3-enedioate (R04379, EC 5.3.3.10). Catalysed by 5-carboxymethyl-2-hydroxymuconate isomerase: TO66_07345, TO66_17405.
4) 5-Carboxy-2-oxohept-3-enedioate => 2-Hydroxyhepta-2,4-dienedioate. 5-Carboxy-2-oxohept-3-enedioate <=> 2-Hydroxyhepta-2,4-dienedioate + CO2 (R04380, EC 4.1.1.68). Catalysed by 5-oxopent-3-ene-1,2,5-tricarboxylate decarboxylase / 2-hydroxyhepta-2,4-diene-1,7-dioate isomerase: TO66_17385, TO66_17390.
5) 2-Hydroxyhepta-2,4-dienedioate => 2-Oxohept-3-enedioate. 2-Oxohept-3-enedioate <=> 2-Hydroxyhepta-2,4-dienedioate (R04134, EC 5.3.3.-). Catalysed by 5-oxopent-3-ene-1,2,5-tricarboxylate decarboxylase / 2-hydroxyhepta-2,4-diene-1,7-dioate isomerase: TO66_17385, TO66_17390.

[Catechol ortho-cleavage, catechol => 3-oxoadipate (module M00568, complete in this genome)]
1) Catechol => cis,cis-Muconate. Catechol + Oxygen <=> cis,cis-Muconate (R00817, EC 1.13.11.1). Catalysed by catechol 1,2-dioxygenase: TO66_21115.
2) cis,cis-Muconate <=> (S)-5-Oxo-2,5-dihydrofuran-2-acetate (R06989, EC 5.5.1.1). Catalysed by muconate cycloisomerase: TO66_21125.
3) (S)-5-Oxo-2,5-dihydrofuran-2-acetate <=> 2-Oxo-2,3-dihydrofuran-5-acetate (R06990, EC 5.3.3.4). Catalysed by muconolactone D-isomerase: TO66_21120.
4) 2-Oxo-2,3-dihydrofuran-5-acetate => 3-Oxoadipate. 2-Oxo-2,3-dihydrofuran-5-acetate + H2O <=> 3-Oxoadipate (R02991, EC 3.1.1.24). Catalysed by 3-oxoadipate enol-lactonase: TO66_06720, TO66_07650.

[Further reactions]
2-Hydroxymuconate <=> gamma-Oxalocrotonate (R03966, EC 5.3.2.6). Catalysed by 4-oxalocrotonate tautomerase: TO66_21065.
2-Hydroxy-5-methyl-cis,cis-muconate <=> 2-Oxo-5-methyl-cis-muconate (R05389, EC 5.3.2.6). Catalysed by 4-oxalocrotonate tautomerase: TO66_21065.
4-Methylbenzyl alcohol => p-Tolualdehyde. 4-Methylbenzyl alcohol + NAD+ <=> p-Tolualdehyde + NADH + H+ (R05282, EC 1.1.1.90). Catalysed by aryl-alcohol dehydrogenase: TO66_13725, TO66_18300, TO66_20965.
2-Methylbenzyl alcohol => 2-Methylbenzaldehyde. 2-Methylbenzyl alcohol + NAD+ <=> 2-Methylbenzaldehyde + NADH + H+ (R05348, EC 1.1.1.90). Catalysed by aryl-alcohol dehydrogenase: TO66_13725, TO66_18300, TO66_20965.
3-Methylbenzyl alcohol => 3-Methylbenzaldehyde. 3-Methylbenzyl alcohol + NAD+ <=> 3-Methylbenzaldehyde + NADH + H+ (R05347, EC 1.1.1.90). Catalysed by aryl-alcohol dehydrogenase: TO66_13725, TO66_18300, TO66_20965.
Benzyl alcohol => Benzaldehyde. Benzyl alcohol + NAD+ <=> Benzaldehyde + NADH + H+ (R01763, EC 1.1.1.90). Catalysed by aryl-alcohol dehydrogenase: TO66_13725, TO66_18300, TO66_20965.
4-Methylcatechol => 3-Methyl-cis,cis-hexadienedioate. 4-Methylcatechol + Oxygen <=> 3-Methyl-cis,cis-hexadienedioate (R05299, EC 1.13.11.1). Catalysed by catechol 1,2-dioxygenase: TO66_21115.
3-Methyl-cis,cis-hexadienedioate <=> 3-Methylmuconolactone (R09229, EC 5.5.1.1). Catalysed by muconate cycloisomerase: TO66_21125.
Toluate => cis-1,2-Dihydroxy-4-methylcyclohexa-3,5-diene-1-carboxylate. Toluate + Oxygen + NADPH + H+ <=> cis-1,2-Dihydroxy-4-methylcyclohexa-3,5-diene-1-carboxylate + NADP+ (R05291, EC 1.14.12.-). Catalysed by benzoate/toluate 1,2-dioxygenase subunit alpha: TO66_21105; benzoate/toluate 1,2-dioxygenase subunit beta: TO66_21100; benzoate/toluate 1,2-dioxygenase reductase component: TO66_21095.
cis-1,2-Dihydroxy-4-methylcyclohexa-3,5-diene-1-carboxylate => 4-Methylcatechol. cis-1,2-Dihydroxy-4-methylcyclohexa-3,5-diene-1-carboxylate + NADP+ <=> 4-Methylcatechol + CO2 + NADPH + H+ (R05293, EC 1.3.1.67). Catalysed by dihydroxycyclohexadiene carboxylate dehydrogenase: benD.
3,4-Dihydroxybenzoate => 3-Carboxy-cis,cis-muconate. 3,4-Dihydroxybenzoate + Oxygen <=> 3-Carboxy-cis,cis-muconate (R01631, EC 1.13.11.3). Catalysed by protocatechuate 3,4-dioxygenase, alpha subunit: TO66_27355; protocatechuate 3,4-dioxygenase, beta subunit: TO66_27360.
3-Carboxy-cis,cis-muconate => 2-Carboxy-2,5-dihydro-5-oxofuran-2-acetate. 2-Carboxy-2,5-dihydro-5-oxofuran-2-acetate <=> 3-Carboxy-cis,cis-muconate (R03307, EC 5.5.1.2). Catalysed by 3-carboxy-cis,cis-muconate cycloisomerase: TO66_06715.
2-Carboxy-2,5-dihydro-5-oxofuran-2-acetate => 2-Oxo-2,3-dihydrofuran-5-acetate. 2-Carboxy-2,5-dihydro-5-oxofuran-2-acetate <=> 2-Oxo-2,3-dihydrofuran-5-acetate + CO2 (R03470, EC 4.1.1.44). Catalysed by 4-carboxymuconolactone decarboxylase: TO66_04580, TO66_06725.
4-Hydroxybenzoate => 3,4-Dihydroxybenzoate. 4-Hydroxybenzoate + Oxygen + NADPH + H+ <=> 3,4-Dihydroxybenzoate + NADP+ + H2O (R01298, EC 1.14.13.2). Catalysed by p-hydroxybenzoate 3-monooxygenase: TO66_24660.
Benzoate => (1R,6S)-1,6-Dihydroxycyclohexa-2,4-diene-1-carboxylate. Benzoate + NADPH + H+ + Oxygen <=> (1R,6S)-1,6-Dihydroxycyclohexa-2,4-diene-1-carboxylate + NADP+ (R05622, EC 1.14.12.10). Catalysed by benzoate/toluate 1,2-dioxygenase subunit alpha: TO66_21105; benzoate/toluate 1,2-dioxygenase subunit beta: TO66_21100; benzoate/toluate 1,2-dioxygenase reductase component: TO66_21095.
Phenol => 4-Hydroxybenzoate. 4-Hydroxybenzoate <=> Phenol + CO2 (R01238, EC 4.1.1.61). Catalysed by flavin prenyltransferase: TO66_27695.
4-Hydroxyphenylacetate => 3,4-Dihydroxyphenylacetate. 4-Hydroxyphenylacetate + Oxygen + NADH + H+ <=> 3,4-Dihydroxyphenylacetate + NAD+ + H2O (R02698, EC 1.14.14.9). Catalysed by 4-hydroxyphenylacetate 3-monooxygenase: TO66_17310; flavin reductase (NADH): TO66_17315.
1-Hydroxymethylnaphthalene => 1-Naphthaldehyde. 1-Hydroxymethylnaphthalene + NAD+ <=> 1-Naphthaldehyde + NADH + H+ (R06917, EC 1.1.1.1). Catalysed by S-(hydroxymethyl)glutathione dehydrogenase / alcohol dehydrogenase: TO66_06015; alcohol dehydrogenase: TO66_06940.
(2-Naphthyl)methanol => 2-Naphthaldehyde. (2-Naphthyl)methanol + NAD+ <=> 2-Naphthaldehyde + NADH + H+ (R06927, EC 1.1.1.1). Catalysed by S-(hydroxymethyl)glutathione dehydrogenase / alcohol dehydrogenase: TO66_06015; alcohol dehydrogenase: TO66_06940.
2-Fluorobenzoate => 6-Fluorocyclohexadiene-cis,cis-1,2-diol-1-carboxylate. 2-Fluorobenzoate + NADH + H+ + Oxygen <=> 6-Fluorocyclohexadiene-cis,cis-1,2-diol-1-carboxylate + NAD+ (R08101, EC 1.14.12.10). Catalysed by benzoate/toluate 1,2-dioxygenase subunit alpha: TO66_21105; benzoate/toluate 1,2-dioxygenase subunit beta: TO66_21100; benzoate/toluate 1,2-dioxygenase reductase component: TO66_21095.
3-Fluorobenzoate => 5-Fluorocyclohexadiene-cis,cis-1,2-diol-1-carboxylate. 3-Fluorobenzoate + NADH + H+ + Oxygen <=> 5-Fluorocyclohexadiene-cis,cis-1,2-diol-1-carboxylate + NAD+ (R08109, EC 1.14.12.10). Catalysed by benzoate/toluate 1,2-dioxygenase subunit alpha: TO66_21105; benzoate/toluate 1,2-dioxygenase subunit beta: TO66_21100; benzoate/toluate 1,2-dioxygenase reductase component: TO66_21095.
5-Fluorocyclohexadiene-cis,cis-1,2-diol-1-carboxylate => 4-Fluorocatechol. 5-Fluorocyclohexadiene-cis,cis-1,2-diol-1-carboxylate + NAD+ <=> 4-Fluorocatechol + NADH + CO2 + H+ (R08112, EC 1.3.1.25). Catalysed by dihydroxycyclohexadiene carboxylate dehydrogenase: benD.
4-Fluorobenzoate => 4-Fluorocyclohexadiene-cis,cis-1,2-diol-1-carboxylate. 4-Fluorobenzoate + NADH + H+ + Oxygen <=> 4-Fluorocyclohexadiene-cis,cis-1,2-diol-1-carboxylate + NAD+ (R08110, EC 1.14.12.10). Catalysed by benzoate/toluate 1,2-dioxygenase subunit alpha: TO66_21105; benzoate/toluate 1,2-dioxygenase subunit beta: TO66_21100; benzoate/toluate 1,2-dioxygenase reductase component: TO66_21095.
4-Fluorocyclohexadiene-cis,cis-1,2-diol-1-carboxylate => 4-Fluorocatechol. 4-Fluorocyclohexadiene-cis,cis-1,2-diol-1-carboxylate + NAD+ <=> 4-Fluorocatechol + NADH + CO2 + H+ (R08113, EC 1.3.1.25). Catalysed by dihydroxycyclohexadiene carboxylate dehydrogenase: benD.

[Modules complete in this genome]
Homoprotocatechuate degradation, homoprotocatechuate => 2-oxohept-3-enedioate (M00533)
Benzoate degradation, benzoate => catechol / methylbenzoate => methylcatechol (M00551)
Catechol ortho-cleavage, catechol => 3-oxoadipate (M00568)
